Lahtvee2016 - Automatically generated model for S. cerevisiae - osmo400_1 (BioModels MODEL1511100012): Alanine and aspartate metabolism
Organism: Saccharomyces cerevisiae
6 reactions.

1. Homocysteine S-methyltransferase 1, EC 2.1.1.10
   S-adenosyl-L-methionine + homocysteine -> S-adenosyl-L-homocysteine + L-methionine  (cytosol)

2. Aspartate aminotransferase, mitochondrial, EC 2.6.1.1
   oxaloacetate + L-glutamate <-> L-aspartate + 2-oxoglutarate  (mitochondria)

3. Putative mitochondrial carnitine O-acetyltransferase, EC 2.3.1.7
   CoA + O-acetylcarnitine -> acetyl-CoA + carnitinium  (mitochondria)

4. Aspartate aminotransferase, cytoplasmic, EC 2.6.1.1
   oxaloacetate + L-glutamate <-> L-aspartate + 2-oxoglutarate  (cytosol)

5. Probable alanine aminotransferase, EC 2.6.1.2
   pyruvate + L-glutamate <-> L-alanine + 2-oxoglutarate  (cytosol)

6. Asparagine synthetase [glutamine-hydrolyzing] 1, EC 6.3.5.4
   ATP + L-aspartate + L-glutamine + H2O -> AMP + L-asparagine + L-glutamate + diphosphate  (cytosol)